One subsystem of iTZ479_v2 (SBGlab/SBG_GEMs), a genome-scale metabolic model of Thermotoga maritima MSB8: 7 reactions and 6 genes.

reaction | equation | compartment | EC | gene rule | PMID
3-deoxy-D-arabino-heptulosonate 7-phosphate synthetase | D-Erythrose 4-phosphate + H2O + Phosphoenolpyruvate → 2-Dehydro-3-deoxy-D-arabino-heptonate 7-phosphate + Phosphate | cytoplasm | 2.5.1.54 | TM_0343 | -
3-dehydroquinate synthase | 2-Dehydro-3-deoxy-D-arabino-heptonate 7-phosphate → 3-Dehydroquinate + Phosphate | cytoplasm | 4.2.3.4 | TM_0348 | -
3-dehydroquinate dehydratase | 3-Dehydroquinate ⇌ 3-Dehydroshikimate + H2O | cytoplasm | - | TM_0349 | -
shikimate dehydrogenase | 3-Dehydroshikimate + H+ + NADPH ⇌ NADP+ + Shikimate | cytoplasm | 1.1.1.25, 1.1.1.282 | TM_0346 | -
shikimate kinase | ATP + Shikimate → ADP + H+ + Shikimate 5-phosphate | cytoplasm | 2.7.1.71 | TM_0348 | -
3-phosphoshikimate 1-carboxyvinyltransferase | Phosphoenolpyruvate + Shikimate 5-phosphate ⇌ 5-O-(1-Carboxyvinyl)-3-phosphoshikimate + Phosphate | cytoplasm | 2.5.1.19 | TM_0345 | -
chorismate synthase | 5-O-(1-Carboxyvinyl)-3-phosphoshikimate → chorismate + Phosphate | cytoplasm | 4.2.3.5 | TM_0347 | -

Subsystem: Chorismate Biosynthesis